The Consensus Genome-Scale Metabolic Model of Yeast (hongzhonglu/digital_cell_course): Thiamine metabolism
Organism: Saccharomyces cerevisiae S288C
9 reactions and 6 genes.

reaction | equation | compartment | EC | gene rule | PMID
r_1603: 4-amino-5-hydroxymethyl-2-methylpyrimidine synthetase | 5'-phosphoribosyl-5-aminoimidazole → 4-amino-5-hydroxymethyl-2-methylpyrimidine + glycolaldehyde + H+ + phosphate | cytoplasm | - | THI5 [YFL058W] | -
r_0561: hydroxymethylpyrimidine kinase (ATP) | 4-amino-5-hydroxymethyl-2-methylpyrimidine + ATP → 4-amino-2-methyl-5-phosphomethylpyrimidine + ADP + H+ | cytoplasm | 2.7.1.49, 2.7.4.7 | THI20 [YOL055C] or THI21 [YPL258C] or THI22 [YPR121W] | -
r_0903: phosphomethylpyrimidine kinase | 4-amino-2-methyl-5-phosphomethylpyrimidine + ATP → 4-amino-2-methyl-5-diphosphomethylpyrimidine + ADP | cytoplasm | 2.7.1.49, 2.7.4.7 | THI20 [YOL055C] or THI21 [YPL258C] or THI22 [YPR121W] | 10383756
r_1036: thiamine-phosphate diphosphorylase | 4-amino-2-methyl-5-diphosphomethylpyrimidine + 4-methyl-5-(2-phosphonooxyethyl)thiazole + H+ → diphosphate + TMP | cytoplasm | 2.5.1.3, 2.7.1.50 | THI6 [YPL214C] | -
r_2069: thiamine-phosphate kinase | ATP + TMP → ADP + TDP | cytoplasm | - | - | -
r_2065: thiaminase | H2O + thiamine → 4-amino-5-hydroxymethyl-2-methylpyrimidine + 5-(2-hydroxyethyl)-4-methylthiazole + H+ | cytoplasm | - | - | -
r_2070: thiazole phosphate synthesis (ribose 5-phosphate) | H+ + L-cysteine + L-glycine + O-acetyl-L-homoserine + ribose-5-phosphate → 4-methyl-5-(2-phosphonooxyethyl)thiazole + acetate + ammonium + CO2 + gamma-aminobutyrate + 3 H2O + pyruvate | cytoplasm | - | - | -
r_2071: thiazole phosphate synthesis (xylulose 5-phosphate) | D-xylulose 5-phosphate + H+ + L-cysteine + L-glycine + O-acetyl-L-homoserine → 4-methyl-5-(2-phosphonooxyethyl)thiazole + acetate + ammonium + CO2 + gamma-aminobutyrate + 3 H2O + pyruvate | cytoplasm | - | - | -
r_4173: L-cysteine:sulfur-acceptor sulfurtransferase | (sulfur carrier)-H + L-cysteine ⇌ L-alanine + (sulfur carrier)-SH | mitochondrion | 2.8.1.7 | NFS1 [YCL017C] | -

Genes: THI20, THI21, THI22, THI6, THI5, NFS1